diethylphosphate degradation in an organism or community that the file does not name
Subsystem of filtered-Reactions.tbl (DriesClose/Validation-PaRMMoSaHN), a genome-scale metabolic model of an organism or community that the file does not name. It holds 5 reactions.

1. Glycerone phosphate phosphohydrolase (alkaline optimum), EC 3.1.3.1
   H2O + Glycerone-phosphate → Phosphate + Glycerone  (cytosol)

2. thiamin monophosphate phosphohydrolase, EC 3.1.3.1
   H2O + Thiamine phosphate → Phosphate + Thiamin  (cytosol)

3. 4-Nitrophenyl phosphate phosphohydrolase, EC 3.1.3.1
   H2O + 4-Nitrophenyl phosphate → Phosphate + PNP  (cytosol)

4. 2-Amino-4-hydroxy-6-(erythro-1,2,3-trihydroxypropyl) dihydropteridine triphosphate phosphohydrolase (alkaline optimum), EC 3.1.3.1
   3 H2O + 7,8-Dihydroneopterin 3'-triphosphate → 3 Phosphate + 2 H+ + Dihydroneopterin  (cytosol)

5. alkaline phosphatase, EC 3.1.3.1
   H2O + ethylphosphate → Phosphate + Ethanol  (cytosol)